Cardiolipin Biosynthesis CL(18:4(6Z,9Z,12Z,15Z)/18:0/22:5(7Z,10Z,13Z,16Z,19Z)/20:2(11Z,14Z)) (SMP0660192)

Organism: Rattus norvegicus
Category: Metabolite Pathway / Metabolic

Description:
Cardiolipin (CL) is an important component of the inner mitochondrial membrane where it constitutes about 20% of the total lipid composition. It is essential for the optimal function of numerous enzymes that are involved in mitochondrial energy metabolism (Wikipedia). Cardiolipin biosynthesis occurs mainly in the mitochondria, but there also exists an alternative synthesis route for CDP-diacylglycerol that takes place in the endoplasmic reticulum. This second route may supplement this pathway. All membrane-localized enzymes are coloured dark green in the image. First, dihydroxyacetone phosphate (or glycerone phosphate) from glycolysis is used by the cytosolic enzyme glycerol-3-phosphate dehydrogenase [NAD(+)] to synthesize sn-glycerol 3-phosphate. Second, the mitochondrial outer membrane enzyme glycerol-3-phosphate acyltransferase esterifies an acyl-group to the sn-1 position of sn-glycerol 3-phosphate to form 1-acyl-sn-glycerol 3-phosphate (lysophosphatidic acid or LPA). Third, the enzyme 1-acyl-sn-glycerol-3-phosphate acyltransferase converts LPA into phosphatidic acid (PA or 1,2-diacyl-sn-glycerol 3-phosphate) by esterifying an acyl-group to the sn-2 position of the glycerol backbone. PA is then transferred to the inner mitochondrial membrane to continue cardiolipin synthesis. Fourth, magnesium-dependent phosphatidate cytidylyltransferase catalyzes the conversion of PA into CDP-diacylglycerol. Fifth, CDP-diacylglycerol--glycerol-3-phosphate 3-phosphatidyltransferase synthesizes phosphatidylglycerophosphate (PGP). Sixth, phosphatidylglycerophosphatase and protein-tyrosine phosphatase dephosphorylates PGP to form phosphatidylglycerol (PG). Last, cardiolipin synthase catalyzes the synthesis of cardiolipin by transferring a phosphatidyl group from a second CDP-diacylglycerol to PG. It requires a divalent metal cation cofactor.

References:
PMID 15057822, PMID 22673903, PMID 15489334, PMID 15632090